Alternate Carbon and Nitrogen source, Amines and Polyamines Metabolism in an organism or community that the file does not name
Subsystem of SRR9222124.asm1 (Gibbons-Lab/2021_microbiome_course_data), a genome-scale metabolic model of an organism or community that the file does not name. It holds 6 reactions and 2 genes.
The model file names no subsystems; reactions are grouped by the subsystem or pathway that their identifiers have in BiGG, VMH, KEGG or MetaCyc, so a group may be only a fragment of its pathway.

reaction | equation | compartment | EC | gene rule | PMID
CHOLSH: CHOLINE-SULFATASE-RXN | Choline sulfate + H2O -> Choline + H+ + Sulfate | cytosol | 3.1.6.6 | k79_57_8 | -
CREAT: Creatinase | Creatine cytosol + H2O -> Sarcosine + Urea | cytosol | - | k79_57_37 | -
CRNDH: Carnitine 3 dehydrogenase | L-Carnitine + NAD+ -> 3 dehydrocarnitine + H+ + NADH | cytosol | - | - | -
OCOAT4: 3 oxoacid CoA transferase  Succinyl CoA dehydrocarnitine | 3 dehydrocarnitine + Succinyl-CoA -> 3 dehydrocarnitine coenzyme A + Succinate | cytosol | - | - | -
GLYBACT1r: Glycine betaine CoA C acetyltransferase | CoA + 3 dehydrocarnitine coenzyme A <-> Acetyl-CoA + Glycine betaine coenzyme A | cytosol | - | - | -
GLYBCOAT: Glycine betaine CoA thioesterase | Glycine betaine coenzyme A + H2O -> CoA + Glycine betaine + H+ | cytosol | - | - | -

Genes: k79_57_8, k79_57_37